One subsystem of Lactobacillus plantarum strain FlyG11.1.2 (Tjmoutinho/Lactobacillus), a genome-scale metabolic model of Lactiplantibacillus plantarum: 8 reactions and 16 genes.
The model file names no subsystems; reactions are grouped by the subsystem or pathway that their identifiers have in BiGG, VMH, KEGG or MetaCyc, so a group may be only a fragment of its pathway.

- Pyruvate + D-methylmalonyl-CoA ⇌ Oxaloacetate + Propionyl-CoA in the cytosol. (S)-2-Methyl-3-oxopropanoyl-CoA:pyruvate carboxyltransferase (EC 2.1.3.1), encoded by 1590_._614_._peg_._3062.
- Pyruvate + Malonyl-CoA ⇌ Acetyl-CoA + Oxaloacetate in the cytosol. Malonyl-CoA:pyruvate carboxytransferase (EC 2.1.3.1), encoded by 1590_._614_._peg_._3062.
- CoA + 2-Oxobutyrate ⇌ Formate + Propionyl-CoA in the cytosol. propanoyl-CoA:formate C-propanoyltransferase (EC 2.3.1.-, 2.3.1.54), encoded by 1590_._614_._peg_._2381.
- Phosphate + Propionyl-CoA ⇌ CoA + Propionyl phosphate in the cytosol. propanoyl-CoA:phosphate propanoyltransferase (EC 2.3.1.-, 2.3.1.222, 2.3.1.8), encoded by 1590_._614_._peg_._700.
- ATP + Propionate ⇌ ADP + Propionyl phosphate in the cytosol. ATP:propanoate phosphotransferase (EC 2.7.2.1, 2.7.2.15), encoded by 1590_._614_._peg_._1463 or 1590_._614_._peg_._1551 or 1590_._614_._peg_._1552 or 1590_._614_._peg_._1737.
- NADP + CoA + 3-Oxopropanoate ⇌ NADPH + H+ + Malonyl-CoA in the cytosol. 3-oxopropanoate:NADP+ oxidoreductase (CoA-malonylating) (EC 1.2.1.-, 1.2.1.18, 1.2.1.75), encoded by 1590_._614_._peg_._1906.
- NADH + H+ + Propanal ⇌ NAD + Optal in the cytosol. Propane-1,3-diol:NAD+ 1-oxidoreductase (EC 1.1.1.1, 1.1.1.202), encoded by 1590_._614_._peg_._1787 or 1590_._614_._peg_._1788.
- NAD + 2-Hydroxybutyrate ⇌ NADH + H+ + 2-Oxobutyrate in the cytosol. 2-Hydroxybutyrate:NAD+ oxidoreductase (EC 1.1.1.27), encoded by 1590_._614_._peg_._1129 or 1590_._614_._peg_._1249 or 1590_._614_._peg_._14 or 1590_._614_._peg_._1418 or 1590_._614_._peg_._2470 or 1590_._614_._peg_._2471.

Subsystem: Propanoate metabolism